One subsystem of AGORA 1.03 Listeria monocytogenes Finland 1988, a genome-scale metabolic model of Listeria monocytogenes Finland 1988: 15 reactions and 12 genes.

1. 1-deoxy-D-xylulose 5-phosphate synthase, EC 2.2.1.7
   Glyceraldehyde 3-phosphate + H+ + pyruvate => CO2 + 1-deoxy-D-xylulose 5-phosphate  (cytosol)
   Genes: 393127.9.peg.1371

2. 1-deoxy-D-xylulose reductoisomerase, reversible
   1-deoxy-D-xylulose 5-phosphate + H+ + NADPH <=> 2-C-methyl-D-erythritol 4-phosphate + NADP+  (cytosol)
   Genes: 393127.9.peg.1323

3. 2-C-methyl-D-erythritol 4-phosphate cytidylyltransferase, EC 2.7.7.60
   2-C-methyl-D-erythritol 4-phosphate + CTP + H+ => 4-(cytidine 5-diphospho)-2-C-methyl-D-erythritol + Diphosphate  (cytosol)
   Genes: 393127.9.peg.248

4. 4-(cytidine 5-diphospho)-2-C-methyl-D-erythritol kinase, EC 2.7.1.148
   4-(cytidine 5-diphospho)-2-C-methyl-D-erythritol + ATP => 2-phospho-4-(cytidine 5-diphospho)-2-C-methyl-D-erythritol + ADP + H+  (cytosol)
   Genes: 393127.9.peg.201

5. 2-C-methyl-D-erythritol 2,4-cyclodiphosphate synthase, EC 4.6.1.12
   2-phospho-4-(cytidine 5-diphospho)-2-C-methyl-D-erythritol => 2-C-methyl-D-erythritol 2,4-cyclodiphosphate + CMP  (cytosol)
   Genes: 393127.9.peg.249

6. 2C-methyl-D-erythritol 2,4 cyclodiphosphate dehydratase
   2-C-methyl-D-erythritol 2,4-cyclodiphosphate + NADH => 1-hydroxy-2-methyl-2-(E)-butenyl 4-diphosphate + H2O + NAD+  (cytosol)
   Genes: 393127.9.peg.1448

7. 1-hydroxy-2-methyl-2-(E)-butenyl 4-diphosphate reductase (dmpp), EC 1.17.1.2
   1-hydroxy-2-methyl-2-(E)-butenyl 4-diphosphate + H+ + NADH => Dimethylallyl diphosphate + H2O + NAD+  (cytosol)
   Genes: 393127.9.peg.1458

8. 4-hydroxy-3-methylbut-2-enyl diphosphate reductase (NADP), reversible
   1-hydroxy-2-methyl-2-(E)-butenyl 4-diphosphate + H+ + NADPH <=> Dimethylallyl diphosphate + H2O + NADP+  (cytosol)
   Genes: 393127.9.peg.1458

9. 1-hydroxy-2-methyl-2-(E)-butenyl 4-diphosphate reductase (ipdp), EC 1.17.1.2
   1-hydroxy-2-methyl-2-(E)-butenyl 4-diphosphate + H+ + NADH => H2O + Isopentenyl diphosphate + NAD+  (cytosol)
   Genes: 393127.9.peg.1458

10. geranylgeranyltranstransferase, EC 2.5.1.81
   2-trans,6-trans,10-trans-geranylgeranyl diphosphate(3-) + Isopentenyl diphosphate => all-trans-Pentaprenyl diphosphate + Diphosphate  (cytosol)
   Genes: (393127.9.peg.2611 or 393127.9.peg.1949) or (393127.9.peg.2612 or 393127.9.peg.1947)

11. trans-pentaprenyltranstransferase, EC 2.5.1.-
   Isopentenyl diphosphate + all-trans-Pentaprenyl diphosphate => all-trans-Hexaprenyl diphosphate + Diphosphate  (cytosol)
   Genes: (393127.9.peg.2611 or 393127.9.peg.1949) or (393127.9.peg.2612 or 393127.9.peg.1947)

12. trans-hexaprenyltranstransferase, EC 2.5.1.-
   all-trans-Hexaprenyl diphosphate + Isopentenyl diphosphate => all-trans-Heptaprenyl diphosphate + Diphosphate  (cytosol)
   Genes: (393127.9.peg.2612 or 393127.9.peg.1947) and (393127.9.peg.2611 or 393127.9.peg.1949)

13. all-trans-Heptaprenyltransferase
   all-trans-Heptaprenyl diphosphate + Isopentenyl diphosphate => all-trans-Octaprenyl diphosphate + Diphosphate  (cytosol)

14. di-trans,poly-cis-Decaprenyl-diphosphate:isopentenyl-diphosphate
   7 Isopentenyl diphosphate + trans,trans,cis-Geranylgeranyl diphosphate => 7 Diphosphate + Undecaprenyl diphosphate  (cytosol)
   Genes: 393127.9.peg.1321

15. isopentenyl-diphosphateNAD(P)+ oxidoreductase
   1-hydroxy-2-methyl-2-(E)-butenyl 4-diphosphate + H+ + NADPH => H2O + Isopentenyl diphosphate + NADP+  (cytosol)
   Genes: 393127.9.peg.1458

Genes: 393127.9.peg.201, 393127.9.peg.1458, 393127.9.peg.1323, 393127.9.peg.1371, 393127.9.peg.2611, 393127.9.peg.1949, 393127.9.peg.2612, 393127.9.peg.1947, 393127.9.peg.1321, 393127.9.peg.1448, 393127.9.peg.249, 393127.9.peg.248

Subsystem: Terpenoid backbone biosynthesis